Pseudomonas aeruginosa UCBPP-PA14 MUC5B (ccomee/python-file): Pentose phosphate pathway
Organism: Pseudomonas aeruginosa UCBPP-PA14
11 reactions and 12 genes.

- D-Glucose [extracellular] + Ubiquinone-8 [cytosol] => Gluconolactone [extracellular] + Ubiquinol-8 [cytosol]. quinoprotein glucose dehydrogenase (EC 1.1.5.2), encoded by gcd. *JAB 07/08/14 - turned on again to enable secondary gluconate pathway to operate (changes gene essentiality predictions), and changed Ubiquinone to Ubiquinone-8, made extracellular (really periplasmic); JAB 04/16/14 - turned off, gcd needs PQQ as cofactor, need to think about implementation (is this reaction active in P. aeru?), if active need to fix ubq geq ubq8|ubq9; JAB 01/31/14 - switched reaction directionality syntax
- H2O [cytosol] + Gluconolactone [extracellular] <=> H+ [cytosol] + GLCN [extracellular]. Gluconolactonase, encoded by PA14_09550 or PA14_47490. *JAB 04/05/14 - This reaction is not shown to exist in KEGG, but matters to gluconate/2-ketogluconate accumulation. PA1293 and PA1740 (orig genes from older models) are both hypothetical proteins; new gene periplasmic PA4204 shows gluconolactonase activity (Tarighi et al. 2008). PA1293 shows moderate similarity to Marinobacter gluconolactonase (58% I, 7e-145), PA1740 shows little similarity to anything but other hypothetical proteins, so removing from GPR;*ASB 03/26/14 - tentative subsystem assignment
- ATP + GLCN => ADP + 6-Phospho-D-gluconate in the cytosol. Gluconokinase (EC 2.7.1.12), encoded by gntK. Rhea 19433, 19434; KEGG R01737; MetaNetX MNXR2794. *JCT 04/24/14 Duplicate gene corrected to single gene *JAB 04/05/14 - KEGG and MetaCyc seem to indicate at minimum forward direction is preferred
- 6-Phospho-D-gluconate => H2O + 2-Keto-3-deoxy-6-phosphogluconate in the cytosol. 6-phosphogluconate dehydratase (EC 4.2.1.12), encoded by edd. Rhea 17277, 17278; KEGG R02036; MetaNetX MNXR1874.
- 2-Keto-3-deoxy-6-phosphogluconate => Pyruvate + Glyceraldehyde3-phosphate in the cytosol. 2-dehydro-3-deoxy-phosphogluconate aldolase (EC 4.1.2.14, 4.1.2.55), encoded by kdgA or edaA. Rhea 17089, 17090; KEGG R05605; MetaNetX MNXR55318.
- Glyceraldehyde3-phosphate + Sedoheptulose7-phosphate => ribose-5-phosphate + D-Xylulose5-phosphate in the cytosol. transketolase (EC 2.2.1.1), encoded by tktA. KEGG R01641.
- ATP + ribose-5-phosphate => AMP + PRPP in the cytosol. phosphoribosylpyrophosphate synthetase (EC 2.7.6.1), encoded by prs. KEGG R01049.
- D-Xylulose5-phosphate => D-Ribulose5-phosphate in the cytosol. Ribulose 5-phosphate 3-epimerase (EC 5.1.3.1), encoded by rpe. Rhea 13677, 13678; KEGG R01529; MetaNetX MNXR4653.
- D-Ribulose5-phosphate => ribose-5-phosphate in the cytosol. ribose-5-phosphate isomerase (EC 5.3.1.6), encoded by rpiA. KEGG R01056.
- D-fructose-6-phosphate + Glyceraldehyde3-phosphate => D-Xylulose5-phosphate + D-Erythrose4-phosphate in the cytosol. Transketolase (EC 2.2.1.1), encoded by tktA. KEGG R01067; MetaNetX MNXR84331.
- D-fructose-6-phosphate + D-Erythrose4-phosphate => Glyceraldehyde3-phosphate + Sedoheptulose7-phosphate in the cytosol. transaldolase (EC 2.2.1.2), encoded by tal. KEGG R01827.

Genes: kdgA, edaA, PA14_09550, PA14_47490, rpiA, tktA, rpe, gcd, gntK, tal, edd, prs